One subsystem of AGORA2 Enterococcus gallinarum EG2, a genome-scale metabolic model of Enterococcus gallinarum EG2, version 2.01: 23 reactions and 15 genes.

1. dihydroxy-acid dehydratase (2,3-dihydroxy-3-methylbutanoate), EC 4.2.1.9
   (R)-2,3-Dihydroxy-3-methylbutanoate -> 3-methyl-2-oxobutanoate + Water  (cytosol)
   Genes: 565653.4.1083.peg

2. 3-methyl-2-oxobutanoate synthase, EC 2.3.3.13, 4.1.3.12
   3-Carboxy-3-hydroxy-4-methylpentanoate + Coenzyme A + proton <-> 3-methyl-2-oxobutanoate + Acetyl-CoA + Water  (cytosol)
   Genes: 565653.4.866.peg

3. Valine Transaminase, EC 2.6.1.42, 2.6.1.6
   2-Oxoglutarate + L-valine <-> 3-methyl-2-oxobutanoate + L-glutamate  (cytosol)
   Genes: 565653.4.1291_18.peg

4. Isoleucine Transaminase, EC 2.6.1.42
   2-Oxoglutarate + L-isoleucine <-> 3-methyl-2-oxopentanoate + L-glutamate  (cytosol)
   Genes: 565653.4.1291_18.peg

5. 2-oxoisovalerate dehydrogenase (acylating; 3-methyl-2-oxopentanoate), EC 1.2.1.25
   3-methyl-2-oxopentanoate + Coenzyme A + Nicotinamide adenine dinucleotide -> 2-methylbutanoyl-CoA(4-) + Carbon dioxide + Nicotinamide adenine dinucleotide - reduced  (cytosol)

6. Leucine Transaminase, EC 2.6.1.42, 2.6.1.6, 2.6.1.67
   2-Oxoglutarate + L-leucine <-> 4-methyl-2-oxopentanoate + L-glutamate  (cytosol)
   Genes: 565653.4.1291_18.peg

7. 2-oxoisovalerate dehydrogenase (acylating; 4-methyl-2-oxopentaoate), EC 1.2.1.25
   4-methyl-2-oxopentanoate + Coenzyme A + Nicotinamide adenine dinucleotide <-> Carbon dioxide + Isovaleryl-CoA + Nicotinamide adenine dinucleotide - reduced  (cytosol)

8. (2R,3S)-3-methylmalate:NAD+ oxidoreductase
   D-erythro-3-Methylmalate + Nicotinamide adenine dinucleotide -> 2-Oxobutanoate + Carbon dioxide + Nicotinamide adenine dinucleotide - reduced  (cytosol)
   Genes: 565653.4.867.peg

9. (S)-2-Aceto-2-hydroxybutanoate pyruvate-lyase (carboxylating), EC 2.2.1.6
   2-Oxobutanoate + Hydroxy ethyl Thiamin diphosphate <-> (S)-2-Aceto-2-hydroxybutanoate + Thiamine diphosphate  (cytosol)
   Genes: 565653.4.1084_6.peg or 565653.4.1085_7.peg

10. (S)-2-Aceto-2-hydroxybutanoate isomerase, EC 1.1.1.86, 5.4.99.3
   (S)-2-Aceto-2-hydroxybutanoate <-> (R)-3-Hydroxy-3-methyl-2-oxopentanoate  (cytosol)
   Genes: ((g.2381.peg.112)) or ((g.2381.peg.112))

11. (R)-2,3-Dihydroxy-3-methylpentanoate:NADP+ oxidoreductase, EC 1.1.1.86
   (R)-2,3-Dihydroxy-3-methylpentanoate + Nicotinamide adenine dinucleotide phosphate <-> (R)-3-Hydroxy-3-methyl-2-oxopentanoate + proton + Nicotinamide adenine dinucleotide phosphate - reduced  (cytosol)
   Genes: ((g.2381.peg.112)) or ((g.2381.peg.112))

12. ketol-acid reductoisomerase (2-Acetolactate), EC 1.1.1.86
   (S)-2-Aceto-2-hydroxybutanoate + proton + Nicotinamide adenine dinucleotide phosphate - reduced <-> (R)-2,3-Dihydroxy-3-methylpentanoate + Nicotinamide adenine dinucleotide phosphate  (cytosol)
   Genes: 565653.4.1086.peg

13. Dihydroxy-acid dehydratase (2,3-dihydroxy-3-methylpentanoate), EC 4.2.1.9
   (R)-2,3-Dihydroxy-3-methylpentanoate -> 3-methyl-2-oxopentanoate + Water  (cytosol)
   Genes: 565653.4.1083.peg

14. pyruvatethiamin diphosphate acetaldehydetransferase, EC 2.2.1.6
   proton + Pyruvate + Thiamine diphosphate -> Carbon dioxide + Hydroxy ethyl Thiamin diphosphate  (cytosol)
   Genes: 565653.4.peg.1084 or 565653.4.peg.1085 or 565653.4.peg.1942

15. 2-Acetolactate pyruvate-lyase (carboxylating), EC 2.2.1.6
   (S)-2-Acetolactate + Thiamine diphosphate <-> Hydroxy ethyl Thiamin diphosphate + Pyruvate  (cytosol)
   Genes: 565653.4.1084_6.peg or 565653.4.1085_7.peg

16. Lipoamide synthase, EC 1.2.4.1
   S-Acetyldihydrolipoamide + Thiamine diphosphate -> Hydroxy ethyl Thiamin diphosphate + lipoamide  (cytosol)
   Genes: (g.2381.peg.434) and (g.2381.peg.202)

17. 3-isopropylmalate dehydrogenase (EC 1.1.1.85)
   3-Carboxy-2-hydroxy-4-methylpentanoate + Nicotinamide adenine dinucleotide <-> 3-Carboxy-4-methyl-2-oxopentanoate + proton + Nicotinamide adenine dinucleotide - reduced  (cytosol)
   Genes: 565653.4.867.peg

18. 2-Oxo-4-methyl-3-carboxypentanoate decarboxylation, EC 1.1.1.85
   3-Carboxy-4-methyl-2-oxopentanoate + proton -> 4-methyl-2-oxopentanoate + Carbon dioxide  (cytosol)

19. 3-isopropylmalate dehydratase, EC 4.2.1.33
   3-Carboxy-2-hydroxy-4-methylpentanoate <-> 2-Isopropylmaleate + Water  (cytosol)
   Genes: 565653.4.868_15.peg or 565653.4.869_16.peg

20. 2-isopropylmalate hydratase, EC 4.2.1.33
   2-Isopropylmaleate + Water <-> 3-Carboxy-3-hydroxy-4-methylpentanoate  (cytosol)
   Genes: 565653.4.868_15.peg or 565653.4.869_16.peg

21. ketol-acid reductoisomerase (2,3-dihydroxy-3-methylbutanoate), EC 1.1.1.86
   (R)-2,3-Dihydroxy-3-methylbutanoate + Nicotinamide adenine dinucleotide phosphate <-> (S)-2-Acetolactate + proton + Nicotinamide adenine dinucleotide phosphate - reduced  (cytosol)
   Genes: 565653.4.1086.peg

22. (S)-2-Acetolactate isomerase, EC 5.4.99.3, 1.1.1.86
   (S)-2-Acetolactate <-> 2-Oxo-3-hydroxyisovalerate  (cytosol)
   Genes: 565653.4.1086.peg

23. ketol-acid reductoisomerase (2,3-dihydroxy-3-methylbutanoate), EC 1.1.1.86
   (R)-2,3-Dihydroxy-3-methylbutanoate + Nicotinamide adenine dinucleotide phosphate <-> 2-Oxo-3-hydroxyisovalerate + proton + Nicotinamide adenine dinucleotide phosphate - reduced  (cytosol)
   Genes: 565653.4.1086.peg

Genes: g.2381.peg.112, 565653.4.866.peg, 565653.4.1084_6.peg, 565653.4.1085_7.peg, 565653.4.peg.1084, 565653.4.peg.1085, 565653.4.peg.1942, 565653.4.1086.peg, 565653.4.1083.peg, 565653.4.1291_18.peg, 565653.4.867.peg, 565653.4.868_15.peg, 565653.4.869_16.peg, g.2381.peg.434, g.2381.peg.202

Subsystem: Valine, leucine, and isoleucine metabolism